One subsystem of SRR9274690.asm1 (Gibbons-Lab/2021_microbiome_course_data), a genome-scale metabolic model of an organism or community that the file does not name: 14 reactions and 12 genes.
The model file names no subsystems; reactions are grouped by the subsystem or pathway that their identifiers have in BiGG, VMH, KEGG or MetaCyc, so a group may be only a fragment of its pathway.

- Sedoheptulose 1,7-bisphosphate <-> Dihydroxyacetone phosphate + D-Erythrose 4-phosphate in the cytosol. Sedoheptulose 1,7-bisphosphate D-glyceraldehyde-3-phosphate-lyase (EC 4.1.2.13), encoded by k141_56_6.
- Glyceraldehyde 3-phosphate + Sedoheptulose 7-phosphate <-> D-Erythrose 4-phosphate + D-Fructose 6-phosphate in the cytosol. Transaldolase (EC 2.2.1.2), encoded by k141_57_7.
- D-Erythrose 4-phosphate + D-Xylulose 5-phosphate <-> D-Fructose 6-phosphate + Glyceraldehyde 3-phosphate in the cytosol. Transketolase (EC 2.2.1.1), encoded by k141_57_6.
- Alpha-D-Ribose 5-phosphate + D-Xylulose 5-phosphate <-> Glyceraldehyde 3-phosphate + Sedoheptulose 7-phosphate in the cytosol. Transketolase (EC 2.2.1.1), encoded by k141_57_6.
- D-Glucose 6-phosphate + NADP+ <-> 6-phospho-D-glucono-1,5-lactone + H+ + NADPH in the cytosol. Glucose 6-phosphate dehydrogenase (EC 1.1.1.363, 1.1.1.49), encoded by k141_56_99.
- 6-phospho-D-glucono-1,5-lactone + H2O -> 6-Phospho-D-gluconate + H+ in the cytosol. 6-phosphogluconolactonase (EC 3.1.1.31), encoded by k141_56_97 or k141_56_99 or k141_60_46.
- 6-Phospho-D-gluconate -> 2-Dehydro-3-deoxy-D-gluconate 6-phosphate + H2O in the cytosol. 6-phosphogluconate dehydratase (EC 4.2.1.12), encoded by k141_83_156.
- 2-Dehydro-3-deoxy-D-gluconate 6-phosphate -> Glyceraldehyde 3-phosphate + Pyruvate in the cytosol. 2-dehydro-3-deoxy-phosphogluconate aldolase (EC 4.1.2.14, 4.1.2.55), no gene assigned.
- 6-Phospho-D-gluconate + NADP+ -> CO2 + NADPH + D-Ribulose 5-phosphate in the cytosol. Phosphogluconate dehydrogenase (EC 1.1.1.351, 1.1.1.44), encoded by k141_56_96.
- D-Ribulose 5-phosphate <-> D-Xylulose 5-phosphate in the cytosol. Ribulose 5-phosphate 3-epimerase (EC 5.1.3.1), encoded by k141_80_92.
- Phosphate + D-Xylulose 5-phosphate -> Acetyl phosphate + Glyceraldehyde 3-phosphate + H2O in the cytosol. Phosphoketolase (xylulose-5-phosphate utilizing), encoded by k141_38_4.
- Alpha-D-Ribose 5-phosphate <-> D-Ribulose 5-phosphate in the cytosol. Ribose-5-phosphate isomerase (EC 5.3.1.6), encoded by k141_70_6.
- D-Glucose 6-phosphate <-> Beta D glucose 6 phosphate in the cytosol. Glucose 6 phosphate isomerase (EC 5.1.3.15, 5.3.1.9), encoded by k141_42_34.
- Beta D glucose 6 phosphate + NADP+ -> 6-phospho-D-glucono-1,5-lactone + H+ + NADPH in the cytosol. Beta-D-Glucose-6-phosphate NADP+ 1-oxoreductase (EC 1.1.1.363, 1.1.1.49), encoded by k141_56_99.

Genes: k141_83_156, k141_56_6, k141_56_99, k141_42_34, k141_56_96, k141_56_97, k141_60_46, k141_38_4, k141_80_92, k141_70_6, k141_57_7, k141_57_6

Subsystem: Pentose phosphate pathway